KBase model GCF_000007805.1: Ubiquinone and other terpenoid-quinone biosynthesis
Organism: Pseudomonas syringae pv. tomato str. DC3000
15 reactions and 15 genes.
The model file names no subsystems; reactions are grouped by the subsystem or pathway that their identifiers have in BiGG, VMH, KEGG or MetaCyc, so a group may be only a fragment of its pathway.

1. L-Tyrosine:2-oxoglutarate aminotransferase, EC 2.6.1.1, 2.6.1.5, 2.6.1.57
   2-Oxoglutarate + L-Tyrosine <-> L-Glutamate + p-hydroxyphenylpyruvate  (cytosol)
   Genes: (PSPTO_RS15115 [PSPTO_2925] and pdxR [PSPTO_5504]) or (PSPTO_RS27585 [PSPTO_5339] and PSPTO_RS11220 [PSPTO_2163]) or hisC [PSPTO_4437]

2. 4-Hydroxyphenylpyruvate:oxygen oxidoreductase (hydroxylating,decarboxylating), EC 1.13.11.27
   O2 + p-hydroxyphenylpyruvate <-> CO2 + Homogentisate  (cytosol)
   Genes: quiC [PSPTO_2346] and hppD [PSPTO_3553]

3. chorismate pyruvate-lyase (4-hydroxybenzoate-forming), EC 4.1.3.40
   Chorismate -> Pyruvate + 4-Hydroxybenzoate  (cytosol)
   Genes: PSPTO_RS28380 [PSPTO_5475]

4. solanesyl-diphosphate:4-hydroxybenzoate nonaprenyltransferase, EC 2.5.1.39
   4-Hydroxybenzoate + Solanesyl diphosphate <-> PPi + H+ + Nonaprenyl-4-hydroxybenzoate  (cytosol)
   Genes: ubiA [PSPTO_5476]

5. all-trans-octaprenyl-diphosphate:4-hydroxybenzoate 3-octaprenyltransferase, EC 2.5.1.-, 2.5.1.39
   4-Hydroxybenzoate + Farnesylfarnesylgeraniol -> PPi + H+ + 3-Octaprenyl-4-hydroxybenzoate  (cytosol)
   Genes: ubiA [PSPTO_5476]

6. 3-octaprenyl-4-hydroxybenzoate carboxy-lyase, EC 4.1.1.-
   H+ + 3-Octaprenyl-4-hydroxybenzoate -> CO2 + 2-Octaprenylphenol  (cytosol)
   Genes: ubiD [PSPTO_5241] or ubiX [PSPTO_0730]

7. rxn03394, EC 1.14.13.-
   NADPH + O2 + H+ + 2-Octaprenylphenol -> H2O + NADP + 2-Octaprenyl-6-hydroxyphenol  (cytosol)
   Genes: ubiB [PSPTO_5152]

8. S-adenosyl-L-methionine:3-(all-trans-octaprenyl)benzene-1,2-diol 2-O-methyltransferase, EC 2.1.1.222
   S-Adenosyl-L-methionine + 2-Octaprenyl-6-hydroxyphenol <-> S-Adenosyl-homocysteine + H+ + 2-Octaprenyl-6-methoxyphenol  (cytosol)
   Genes: ubiG [PSPTO_1742]

9. 3-demethylubiquinone-9 3-o-methyltransferase, EC 2.1.1.64
   S-Adenosyl-L-methionine + 2-Octaprenyl-3-methyl-5-hydroxy-6-methoxy-1,4-benzoquinone <-> S-Adenosyl-homocysteine + H+ + Ubiquinone-8  (cytosol)
   Genes: ubiG [PSPTO_1742]

10. Chorismate hydroxymutase, EC 5.4.4.2, 5.4.99.6
   Chorismate <-> Isochorismate  (cytosol)
   Genes: PSPTO_RS13420 [PSPTO_2595] or PSPTO_RS13420 [PSPTO_2595]

11. rxn03397_c0, EC 2.1.1.201
   S-Adenosyl-L-methionine + 2-Octaprenyl-6-methoxy-1,4-benzoquinone -> S-Adenosyl-homocysteine + H+ + 2-Octaprenyl-3-methyl-6-methoxy-1,4-benzoquinone  (cytosol)

12. 2-Octaprenyl-3-methyl-6-methoxy-1,4-benzoquinone ,NADPH2:oxygen oxidoreductase, EC 1.14.13.-
   NADPH + O2 + H+ + 2-Octaprenyl-3-methyl-6-methoxy-1,4-benzoquinone -> H2O + NADP + 2-Octaprenyl-3-methyl-5-hydroxy-6-methoxy-1,4-benzoquinone  (cytosol)
   Genes: PSPTO_RS26980 [PSPTO_5221]

13. (1R,6R)-6-hydroxy-2-succinylcyclohexa-2,4-diene-1-carboxylate hydrolyase (2-succinylbenzoate-forming), EC 4.2.1.113
   SHCHC -> H2O + Succinylbenzoate  (cytosol)

14. O-Succinylbenzoate:CoA ligase (AMP-forming), EC 6.2.1.26
   ATP + CoA + Succinylbenzoate -> PPi + AMP + H+ + Succinylbenzoyl-CoA  (cytosol)

15. O-Succinylbenzoyl-CoA 1,4-dihydroxy-2-naphthoate-lyase, EC 4.1.3.36
   Succinylbenzoyl-CoA -> CoA + 1-4-Dihydroxy-2-naphthoate  (cytosol)